One subsystem of KBase model GCF_000576555.1, a genome-scale metabolic model of Hymenobacter swuensis DY53: 16 reactions and 22 genes.
The model file names no subsystems; reactions are grouped by the subsystem or pathway that their identifiers have in BiGG, VMH, KEGG or MetaCyc, so a group may be only a fragment of its pathway.

1. (S)-1-pyrroline-5-carboxylate:NAD+ oxidoreductase, EC 1.5.1.12
   2 H2O + NAD + 1-Pyrroline-5-carboxylate ⇌ NADH + L-Glutamate + H+  (cytosol)
   Genes: HSW_RS04110

2. L-glutamine:D-fructose-6-phosphate isomerase (deaminating), EC 2.6.1.16
   L-Glutamine + D-fructose-6-phosphate ⇌ L-Glutamate + D-Glucosamine phosphate  (cytosol)
   Genes: HSW_RS22080

3. L-Glutamate:NAD+ oxidoreductase (deaminating), EC 1.4.1.2, 1.4.1.3, 1.4.1.4
   H2O + NAD + L-Glutamate ⇌ NADH + NH3 + 2-Oxoglutarate + H+  (cytosol)
   Genes: HSW_RS21180 and HSW_RS03305

4. L-Glutamate:NADP+ oxidoreductase (deaminating), EC 1.4.1.3, 1.4.1.4
   H2O + NADP + L-Glutamate ⇌ NADPH + NH3 + 2-Oxoglutarate + H+  (cytosol)
   Genes: HSW_RS21180 and HSW_RS03305

5. L-Aspartate:2-oxoglutarate aminotransferase, EC 2.6.1.1
   2-Oxoglutarate + L-Aspartate ⇌ L-Glutamate + Oxaloacetate  (cytosol)
   Genes: HSW_RS10625 and HSW_RS06610 and HSW_RS04405 and HSW_RS21470 and HSW_RS09965

6. L-Glutamate:ammonia ligase (ADP-forming), EC 6.3.1.2
   ATP + NH3 + L-Glutamate → ADP + Phosphate + L-Glutamine + H+  (cytosol)
   Genes: HSW_RS12905

7. L-aspartate:L-glutamine amido-ligase (AMP-forming), EC 6.3.5.4
   H2O + ATP + L-Aspartate + L-Glutamine → PPi + AMP + L-Glutamate + 2 H+ + L-Asparagine  (cytosol)
   Genes: HSW_RS05315

8. L-Glutamate:NADP+ oxidoreductase (transaminating), EC 1.4.1.13
   NADP + 2 L-Glutamate ⇌ NADPH + 2-Oxoglutarate + L-Glutamine + H+  (cytosol)
   Genes: HSW_RS09690 and HSW_RS09695

9. L-Glutamine amidohydrolase, EC 3.5.1.2, 3.5.1.38, 6.3.5.4
   H2O + L-Glutamine → NH3 + L-Glutamate  (cytosol)
   Genes: HSW_RS05080

10. L-Asparagine amidohydrolase, EC 3.5.1.1, 3.5.1.38
   H2O + L-Asparagine → NH3 + L-Aspartate  (cytosol)
   Genes: HSW_RS11460

11. L-Aspartate:ammonia ligase (AMP-forming), EC 6.3.1.1, 6.3.5.4
   ATP + NH3 + L-Aspartate → PPi + AMP + 2 H+ + L-Asparagine  (cytosol)
   Genes: HSW_RS07835

12. L-Citrulline:L-aspartate ligase (AMP-forming), EC 6.3.4.5
   ATP + L-Aspartate + Citrulline ⇌ PPi + AMP + 2 H+ + L-Argininosuccinate  (cytosol)
   Genes: HSW_RS06785

13. 2-(Nomega-L-arginino)succinate arginine-lyase (fumarate-forming), EC 4.3.2.1
   L-Argininosuccinate ⇌ L-Arginine + Fumarate  (cytosol)
   Genes: HSW_RS06765

14. L-Aspartate ammonia-lyase, EC 3.5.1.38, 4.3.1.1
   L-Aspartate ⇌ NH3 + Fumarate  (cytosol)
   Genes: HSW_RS07050

15. Succinate-semialdehyde:NAD+ oxidoreductase, EC 1.2.1.16, 1.2.1.24
   H2O + NAD + 4-Oxobutanoate → NADH + Succinate + 2 H+  (cytosol)
   Genes: HSW_RS13825

16. L-Alanine:NAD+ oxidoreductase (deaminating), EC 1.4.1.1
   H2O + NAD + L-Alanine ⇌ NADH + NH3 + Pyruvate + H+  (cytosol)
   Genes: HSW_RS08655 and HSW_RS10635

Genes: HSW_RS05315, HSW_RS06765, HSW_RS07835, HSW_RS22080, HSW_RS04110, HSW_RS21180, HSW_RS03305, HSW_RS13825, HSW_RS12905, HSW_RS05080, HSW_RS08655, HSW_RS10635, HSW_RS10625, HSW_RS06610, HSW_RS04405, HSW_RS21470, HSW_RS09965, HSW_RS06785, HSW_RS09690, HSW_RS09695, HSW_RS11460, HSW_RS07050

Subsystem: Alanine, aspartate and glutamate metabolism